Path2Models BMID000000141851: Streptomycin biosynthesis
Organism: Opitutus terrae (strain DSM 11246 / PB90-1)
8 reactions and 16 genes.
The model assigns no subsystems; reactions are grouped by the KEGG pathway of their KEGG reaction, so a group may be only a fragment of its pathway. Arrows are two-way because the pipeline did not curate directions.

reaction | equation | compartment | EC | gene rule | PMID
MNXR2720_i: ATP:D-glucose 6-phosphotransferase | H(+) + beta-D-glucose 6-phosphate(2-) + ADP ⇌ ATP + D-glucopyranose | intracellular | 2.7.1.1, 2.7.1.2 | Oter_2895 | -
MNXR19172_i: dTDP-6-deoxy-L-talose:NADP+ 4-oxidoreductase | H(+) + dTDP-4-dehydro-6-deoxy-L-mannose(2-) + NADPH ⇌ NADP(+) + dTDP-6-deoxy-beta-L-mannose | intracellular | 1.1.1.133, 1.1.1.134 | Oter_0850 or Oter_3993 or MetaCyc_GHBR_859_MONOMER or MetaCyc_GHBR_4060_MONOMER | -
MNXR20325_i: dTDP-4-dehydro-6-deoxy-D-glucose 3,5-epimerase | dTDP-4-dehydro-6-deoxy-L-mannose(2-) ⇌ dTDP-4-dehydro-6-deoxy-alpha-D-glucose | intracellular | 5.1.3.13 | Oter_3992 or MetaCyc_GHBR_4059_MONOMER | -
MNXR5009_i: dTDPglucose 4,6-hydro-lyase | H2O + dTDP-4-dehydro-6-deoxy-alpha-D-glucose ⇌ dTDP-alpha-D-glucose | intracellular | 4.2.1.46 | Oter_0174 or Oter_3994 or MetaCyc_GHBR_4061_MONOMER | -
MNXR31449_i: dTTP:alpha-D-glucose-1-phosphate thymidylyltransferase | H(+) + diphosphate(3-) + dTDP-alpha-D-glucose ⇌ H(+) + dTTP(3-) + alpha-D-glucose 1-phosphate(2-) | intracellular | 2.7.7.24, 2.7.7.33 | Oter_3996 or MetaCyc_GHBR_4063_MONOMER | -
MNXR53829_i: alpha-D-Glucose 1-phosphate 1,6-phosphomutase | beta-D-glucose 6-phosphate(2-) ⇌ alpha-D-glucose 1-phosphate(2-) | intracellular | 5.4.2.2, 5.4.2.5 | Oter_3746 | -
MNXR60386_i: 1D-myo-inositol-3-phosphate lyase (isomerizing) | beta-D-glucose 6-phosphate(2-) ⇌ 1D-myo-inositol 3-phosphate(2-) | intracellular | 5.5.1.4 | - | -
MNXR3546_i: 1D-myo-Inositol 3-phosphate phosphohydrolase | H2O + 1D-myo-inositol 3-phosphate(2-) ⇌ myo-inositol + phosphate | intracellular | 3.1.3.25 | Oter_0333 or Oter_3177 or MetaCyc_GHBR_3237_MONOMER | -

Genes: Oter_2895, Oter_0333, Oter_3177, MetaCyc_GHBR_3237_MONOMER, Oter_0850, Oter_3993, MetaCyc_GHBR_859_MONOMER, MetaCyc_GHBR_4060_MONOMER, Oter_3992, MetaCyc_GHBR_4059_MONOMER, Oter_0174, Oter_3994, MetaCyc_GHBR_4061_MONOMER, Oter_3996, MetaCyc_GHBR_4063_MONOMER, Oter_3746